# Cardiolipin Biosynthesis CL(20:5(5Z,8Z,11Z,14Z,17Z)/18:2(9Z,12Z)/18:1(9Z)/18:0) (SMP0243097)

Organism: Homo sapiens
Category: Metabolite Pathway / Metabolic

## Description
Cardiolipin (CL) is an important component of the inner mitochondrial membrane where it constitutes about 20% of the total lipid composition. It is essential for the optimal function of numerous enzymes that are involved in mitochondrial energy metabolism (Wikipedia). Cardiolipin biosynthesis occurs mainly in the mitochondria, but there also exists an alternative synthesis route for CDP-diacylglycerol that takes place in the endoplasmic reticulum. This second route may supplement this pathway. All membrane-localized enzymes are coloured dark green in the image. First, dihydroxyacetone phosphate (or glycerone phosphate) from glycolysis is used by the cytosolic enzyme glycerol-3-phosphate dehydrogenase [NAD(+)] to synthesize sn-glycerol 3-phosphate. Second, the mitochondrial outer membrane enzyme glycerol-3-phosphate acyltransferase esterifies an acyl-group to the sn-1 position of sn-glycerol 3-phosphate to form 1-acyl-sn-glycerol 3-phosphate (lysophosphatidic acid or LPA). Third, the enzyme 1-acyl-sn-glycerol-3-phosphate acyltransferase converts LPA into phosphatidic acid (PA or 1,2-diacyl-sn-glycerol 3-phosphate) by esterifying an acyl-group to the sn-2 position of the glycerol backbone. PA is then transferred to the inner mitochondrial membrane to continue cardiolipin synthesis. Fourth, magnesium-dependent phosphatidate cytidylyltransferase catalyzes the conversion of PA into CDP-diacylglycerol. Fifth, CDP-diacylglycerol--glycerol-3-phosphate 3-phosphatidyltransferase synthesizes phosphatidylglycerophosphate (PGP). Sixth, phosphatidylglycerophosphatase and protein-tyrosine phosphatase dephosphorylates PGP to form phosphatidylglycerol (PG). Last, cardiolipin synthase catalyzes the synthesis of cardiolipin by transferring a phosphatidyl group from a second CDP-diacylglycerol to PG. It requires a divalent metal cation cofactor.

## Reactions among these elements
1. Dihydroxyacetone phosphate + NADH => Glycerol 3-phosphate + NAD; catalyst: Glycerol-3-phosphate dehydrogenase [NAD(+)], cytoplasmic (GPD1)
2. Eicosapentaenoyl-CoA + Glycerol 3-phosphate => Coenzyme A + LysoPA(20:5(5Z,8Z,11Z,14Z,17Z)/0:0); catalyst: Glycerol-3-phosphate acyltransferase (GPAM)

## Proteins
Glycerol-3-phosphate dehydrogenase [NAD(+)], cytoplasmic (GPD1, P21695); 1-Acyl-sn-glycerol-3-phosphate acyltransferase epsilon (AGPAT5, Q9NUQ2); Phosphatidate cytidylyltransferase 2 (CDS2, O95674); CDP-diacylglycerol--glycerol-3-phosphate 3-phosphatidyltransferase, mitochondrial (PGS1, Q32NB8); Phosphatidylglycerophosphatase and protein-tyrosine phosphatase 1 (PTPMT1, Q8WUK0); Cardiolipin synthase (CRLS1, Q9UJA2); Glycerol-3-phosphate acyltransferase

## Genes in the diagram
GPAM

## Metabolites
CDP-DG(18:1(9Z)/18:0); Coenzyme A; Cytidine monophosphate; Cytidine triphosphate; Dihydroxyacetone phosphate; Eicosapentaenoyl-CoA; Glycerol 3-phosphate; Hydrogen Ion; Linoleoyl-CoA; LysoPA(20:5(5Z,8Z,11Z,14Z,17Z)/0:0); NAD; NADH; PA(20:5(5Z,8Z,11Z,14Z,17Z)/18:2(9Z,12Z)); PG(16:0/16:0); Phosphate; Pyrophosphate; Water

## References
PMID 16678169, PMID 21173190, PMID 22409430, PMID 18238778, PMID 16460752, PMID 24549054, PMID 7772607, PMID 14702039, PMID 17974005